One subsystem of AGORA 1.03 Dysgonomonas gadei ATCC BAA-286, a genome-scale metabolic model of Dysgonomonas gadei ATCC BAA-286: 19 reactions and 16 genes.

- L-aspartate(1-) + H2O + O2 => Hydrogen peroxide + Ammonium + Oxaloacetate in the cytosol. L-aspartate oxidase (EC 1.4.3.16, 1.4.3.2), encoded by g.3127.peg.508.
- L-aspartate(1-) + Fumarate => H+ + Iminoaspartate + Succinate in the cytosol. L-aspartate oxidase (EC 1.5.99), no gene assigned.
- Dihydroxyacetone phosphate + Iminoaspartate => 2 H2O + phosphate + quinolinate(2-) in the cytosol. quinolinate synthase (EC 2.5.1.72), encoded by 742766.3.peg.1792.
- 2 H+ + 5-Phospho-alpha-D-ribose 1-diphosphate + quinolinate(2-) => CO2 + Nicotinate D-ribonucleotide + Diphosphate in the cytosol. Nicotinate-Nucleotide Diphosphorylase (Carboxylating) (EC 2.4.2.19), encoded by 742766.3.peg.1790.
- ATP + H+ + Nicotinate D-ribonucleotide => Deamino-NAD+ + Diphosphate in the cytosol. Nicotinate-Nucleotide Adenylyltransferase (EC 2.7.7.1, 2.7.7.18), encoded by 742766.3.peg.1806 or 742766.3.peg.3353.
- ATP + Deamino-NAD+ + Ammonium => AMP + H+ + NAD+ + Diphosphate in the cytosol. NAD synthase (nh3) (EC 6.3.1.5, 6.3.5.1), encoded by 742766.3.peg.2785.
- ATP + Deamino-NAD+ + L-glutamine + H2O => AMP + L-glutamate(1-) + H+ + NAD+ + Diphosphate in the cytosol. NAD Synthase (Glutamine-Hydrolysing) (EC 6.3.5.1), encoded by g.3127.peg.1638.
- 5,6-Dimethylbenzimidazole + Nicotinate D-ribonucleotide => N1-(5-Phospho-alpha-D-ribosyl)-5,6-dimethylbenzimidazole + H+ + Nicotinate in the cytosol. Nicotinate-nucleotide dimethylbenzimidazole phosphoribosyltransferase (EC 2.4.2.21), encoded by g.3127.peg.3740.
- H+ + Nicotinate + 5-Phospho-alpha-D-ribose 1-diphosphate => Nicotinate D-ribonucleotide + Diphosphate in the cytosol. NAPRTase (EC 2.4.2.11), encoded by g.3127.peg.4142.
- H+ + Nicotinate + alpha-D-Ribose 1-phosphate <=> Nicotinate D-ribonucleoside + phosphate in the cytosol. nucleotide phosphatase (EC 2.4.2.1), encoded by g.3127.peg.2532 or g.3127.peg.2411.
- L-aspartate(1-) + O2 => Hydrogen peroxide + H+ + Iminoaspartate in the cytosol. L-aspartate oxidase (EC 1.4.3.16), encoded by g.3127.peg.508.
- L-aspartate(1-) + FMN => Reduced FMN + H+ + Iminoaspartate in the cytosol. L-aspartate oxidase, encoded by 742766.3.peg.1791.
- ATP + NAD+ => ADP + H+ + NADP+ in the cytosol. NAD Kinase (EC 2.7.1.23), encoded by g.3127.peg.1521.
- dTTP + NAD+ => dTDP + H+ + NADP+ in the cytosol. NAD kinase (dTTP) (EC 2.7.1.23), encoded by g.3127.peg.1521.
- H2O + NAD+ => ADPribose + H+ + Nicotinamide in the cytosol. NAD Nucleosidase (EC 3.2.2.5, 3.2.2.6, 3.5.1.-), no gene assigned.
- H2O + Nicotinamide => Nicotinate + Ammonium in the cytosol. nicotinamidase (EC 3.5.1.19), no gene assigned.
- phosphate + N-Ribosylnicotinamide <=> H+ + Nicotinamide + alpha-D-Ribose 1-phosphate in the cytosol. Purine-Nucleoside Phosphorylase (EC 2.4.2, 2.4.2.1), encoded by g.3127.peg.2411 or g.3127.peg.2532.
- ATP + H+ + NMN => NAD+ + Diphosphate in the cytosol. nicotinamide-nucleotide adenylyltransferase (EC 2.7.7.1, 2.7.7.18), encoded by g.3127.peg.2333 or g.3127.peg.48.
- ADP + H+ + NMN => ATP + N-Ribosylnicotinamide in the cytosol. NMN phosphatase, encoded by g.3127.peg.337.

Genes: g.3127.peg.508, 742766.3.peg.1791, g.3127.peg.1521, 742766.3.peg.2785, g.3127.peg.1638, g.3127.peg.4142, g.3127.peg.2333, g.3127.peg.48, g.3127.peg.337, 742766.3.peg.1806, 742766.3.peg.3353, g.3127.peg.3740, 742766.3.peg.1790, g.3127.peg.2532, g.3127.peg.2411, 742766.3.peg.1792

Subsystem: NAD metabolism